Achromobacter xylosoxidans GCA_032703345.1 (cristalzucsd/Achromobacter_xylosoxidans): Metabolite Repair
Organism: Achromobacter xylosoxidans
8 reactions and 2 genes.
The model file names no subsystems; reactions are grouped by the subsystem or pathway that their identifiers have in BiGG, VMH, KEGG or MetaCyc, so a group may be only a fragment of its pathway.

reaction | equation | compartment | EC | gene rule | PMID
NADHHR: NADH hydratase | H2O + Nicotinamide adenine dinucleotide - reduced => (R)-NADHX | cytoplasm | - | G_WOB72609__46__1 [WOB72609.1] | -
NADHXE: NADHX epimerase | Adenosine 5'-(3-{5-[(2S)-5-carbamoyl-2-hydroxy-3,4-dihydropyridin-1-yl]-5-deoxy-?-D-ribofuranosyl} dihydrogen diphosphate) <=> (R)-NADHX | cytoplasm | - | G_WOB74315__46__1 [WOB74315.1] | -
NADPHHR: NADPH hydratase | H2O + Nicotinamide adenine dinucleotide phosphate - reduced => (R)-NADPHX | cytoplasm | - | G_WOB72609__46__1 [WOB72609.1] | -
NADPHXE: NADPHX epimerase | (R)-NADPHX <=> (S)-NADPHX | cytoplasm | - | G_WOB74315__46__1 [WOB74315.1] | -
NADPHXD: NADPHX dehydratase | ADP + (S)-NADPHX => H+ + Phosphate + Nicotinamide adenine dinucleotide phosphate - reduced + AMP | cytoplasm | - | G_WOB74315__46__1 [WOB74315.1] | -
NADPHHS: NADPH hydratase | H2O + Nicotinamide adenine dinucleotide phosphate - reduced => (S)-NADPHX | cytoplasm | - | G_WOB72609__46__1 [WOB72609.1] | -
NADHHS: NADH hydratase | H2O + Nicotinamide adenine dinucleotide - reduced => Adenosine 5'-(3-{5-[(2S)-5-carbamoyl-2-hydroxy-3,4-dihydropyridin-1-yl]-5-deoxy-?-D-ribofuranosyl} dihydrogen diphosphate) | cytoplasm | - | G_WOB72609__46__1 [WOB72609.1] | -
NADHXD: NADHX dehydratase | ADP + Adenosine 5'-(3-{5-[(2S)-5-carbamoyl-2-hydroxy-3,4-dihydropyridin-1-yl]-5-deoxy-?-D-ribofuranosyl} dihydrogen diphosphate) => H+ + Phosphate + Nicotinamide adenine dinucleotide - reduced + AMP | cytoplasm | - | G_WOB74315__46__1 [WOB74315.1] | -

Genes: G_WOB72609__46__1, G_WOB74315__46__1